Pentose and glucuronate interconversions in Staphylococcus aureus (strain N315)
Subsystem of Path2Models BMID000000140807, a genome-scale metabolic model of Staphylococcus aureus (strain N315). It holds 7 reactions and 8 genes.
The model assigns no subsystems; reactions are grouped by the KEGG pathway of their KEGG reaction, so a group may be only a fragment of its pathway. Arrows are two-way because the pipeline did not curate directions.

1. D-Ribulose-5-phosphate 3-epimerase (MNXR4653_i), EC 5.1.3.1
   D-xylulose 5-phosphate(2-) <=> D-ribulose 5-phosphate(2-)  (intracellular)
   Genes: SA1065

2. ATP:D-ribulose 5-phosphotransferase (MNXR35612_i), EC 2.7.1.16, 2.7.1.47
   H(+) + D-ribulose 5-phosphate(2-) + ADP <=> ATP + D-Ribulose  (intracellular)
   Genes: SA0510

3. D-Ribitol-5-phosphate:NAD+ 2-oxidoreductase (MNXR14841_i), EC 1.1.1.137
   H(+) + NADH(2-) + D-ribulose 5-phosphate(2-) <=> D-ribitol 5-phosphate(2-) + NAD(+)  (intracellular)
   Genes: SA0242 or SA0246

4. D-Ribitol-5-phosphate:NADP+ 2-oxidoreductase (MNXR6842_i), EC 1.1.1.137
   H(+) + D-ribulose 5-phosphate(2-) + NADPH <=> D-ribitol 5-phosphate(2-) + NADP(+)  (intracellular)
   Genes: SA0242 or SA0246

5. 2,5-dioxopentanoate:NADP+ 5-oxidoreductase (MNXR5727_i), EC 1.2.1.-, 1.2.1.26, 1.2.1.3
   H2O + NADP(+) + 2,5-dioxopentanoate <=> 2 H(+) + 2-oxoglutarate + NADPH  (intracellular)
   Genes: SA0162 or SA1736 or SA1924

6. ATP:L-ribulose 5-phosphotransferase (MNXR4587_i), EC 2.7.1.16
   H(+) + ADP + L-ribulose 5-phosphate(2-) <=> L-Ribulose + ATP  (intracellular)
   Genes: SA0510

7. UTP:alpha-D-glucose-1-phosphate uridylyltransferase (MNXR37123_i), EC 2.7.7.9
   H(+) + diphosphate(3-) + UDP-D-glucose(2-) <=> H(+) + UTP (3-) + alpha-D-glucose 1-phosphate(2-)  (intracellular)
   Genes: SA2288

Genes: SA1065, SA0510, SA0242, SA0246, SA2288, SA0162, SA1736, SA1924